A KEGG organism pathway
Organism: Granulicella sp. 5B5 (Prokaryotes > Bacteria > Acidobacteriota > Granulicella)
Genes are placed on KEGG's reference pathway by orthology. The organism may not use every step.
Only part of this genome's gene assignments is listed here.

[Reactions]
* L-Methionine => S-Adenosyl-L-methionine. Orthophosphate + Diphosphate + S-Adenosyl-L-methionine <=> ATP + L-Methionine + H2O (R00177, EC 2.5.1.6). Catalysed by S-adenosylmethionine synthetase: GOB94_06910.
* cis-beta-D-Glucosyl-2-hydroxycinnamate => cis-2-Hydroxycinnamate. cis-beta-D-Glucosyl-2-hydroxycinnamate + H2O <=> cis-2-Hydroxycinnamate + D-Glucose (R04998, EC 3.2.1.21). Catalysed by beta-glucosidase: GOB94_12475, GOB94_14640, GOB94_16375; beta-glucosidase: GOB94_02850, GOB94_06465.

This pathway is Biosynthesis of various plant secondary metabolites - Granulicella sp. 5B5.
KEGG pathway grb00999
Class: Metabolism > Biosynthesis of other secondary metabolites
